1236608.7 (emmamglass/PATHGENN), a genome-scale metabolic model of Moraxella catarrhalis BBH18: subsystems with one or two reactions
The model file names no subsystems; reactions are grouped by the subsystem or pathway that their identifiers have in BiGG, VMH, KEGG or MetaCyc, so a group may be only a fragment of its pathway.
The model names genes by KEGG entries, such as anx:ACH33_09500. These are probably homologs, not this organism's own genes.

unsaturated, even numbered fatty acid beta-oxidation
1. Atech2, EC 4.2.1.119, 4.2.1.17, 4.2.1.55
   3-Hydroxybutanoyl-CoA ⇌ H2O + Crotonyl-CoA  (cytosol)
   Genes: anx:ACH33_09500 or dex:HWD60_13890

superpathway of seleno-compound metabolism
1. O3-Acetyl-L-serine acetate-lyase (adding hydrogen sulfide), EC 2.5.1.47
   O-Acetyl-L-serine + Selenide ⇌ Selenocysteine + Acetate  (cytosol)
   Genes: pfla:Pflav_073950 or mct:MCR_1839

Inositol phosphate metabolism
1. 1D-myo-Inositol 1-phosphate phosphohydrolase, EC 3.1.3.25
   Inositol 1-phosphate + H2O → L-Inositol + Phosphate  (cytosol)
   Genes: mct:MCR_1409
2. 1D-myo-Inositol 4-phosphate phosphohydrolase, EC 3.1.3.25
   Inositol 4-phosphate + H2O → Phosphate + L-Inositol  (cytosol)
   Genes: mct:MCR_1409

Streptomycin biosynthesis
1. Myo-Inositol-1(Or 4)-Monophosphatase, EC 3.1.3.25
   Inositol 3-phosphate + H2O → Phosphate + L-Inositol  (cytosol)
   Genes: mct:MCR_1409

molybdenum cofactor biosynthesis
1. ATP:molybdopterin adenylyltransferase, EC 2.7.7.75
   Molybdopterin + ATP ⇌ 5'-O-{[({[(5aR,8R,9aR)-2-amino-4-oxo-6-sulfanyl-7-sulfido-3,5,5a,8,9a,10-hexahydro-4H-pyrano[3,2-g]pteridin-8-yl]methoxy}phosphinato)oxy]phosphinato}adenosine + PPi  (cytosol)
   Genes: bbay:A4V04_07180 or mct:MCR_0760 or rpne:NCTC8284_03738
2. Adenylyl-Molybdopterin:Molybdate Molybdate Transferase (Amp-Forming), EC 2.10.1.1
   Molybdate + 5'-O-{[({[(5aR,8R,9aR)-2-amino-4-oxo-6-sulfanyl-7-sulfido-3,5,5a,8,9a,10-hexahydro-4H-pyrano[3,2-g]pteridin-8-yl]methoxy}phosphinato)oxy]phosphinato}adenosine + H+ ⇌ Mo-molybdopterin + AMP + H2O  (cytosol)
   Genes: mct:MCR_0751 or aai:AARI_04680 or iva:Isova_2221

Fluorobenzoate degradation
1. 5-fluoromuconolactone lactonohydrolase, EC 3.1.1.45
   5-Fluoromuconolactone + H2O ⇌ F- + 2 H+ + Maleylacetate  (cytosol)
   Genes: nmv:NITMOv2_1414 or xba:C7S18_18470
2. 4-fluoromuconolactone lactonohydrolase, EC 3.1.1.45
   4-Fluoromuconolactone + H2O ⇌ 2 H+ + F- + Maleylacetate  (cytosol)
   Genes: nmv:NITMOv2_1414 or xba:C7S18_18470

Synthesis and degradation of ketone bodies
1. Succinyl-Coa:Acetoacetate Coa-Transferase, EC 2.8.3.5
   Acetoacetate + Succinyl-CoA ⇌ Acetoacetyl-CoA + Succinate  (cytosol)
   Genes: mct:MCR_0738 or mct:MCR_0737

Lipoic acid metabolism
1. octanoyl-[acp]:protein N6-octanoyltransferase, EC 2.3.1.181
   Apoprotein + Octanoyl-ACP ⇌ Protein N6-(octanoyl)lysine + H+ + ACP  (cytosol)
   Genes: mct:MCR_1153

Lysine degradation
1. L-Lysine 2,3-aminomutase, EC 5.4.3.2
   L-Lysine ⇌ L-beta-Lysine  (cytosol)
   Genes: tgr:Tgr7_1231
2. glutarate-semialdehyde:NAD+ oxidoreductase, EC 1.2.1.20
   5-Oxopentanoate + H2O + NAD ⇌ Glutarate + NADH + 2 H+  (cytosol)
   Genes: mct:MCR_0787

D-Alanine metabolism
1. ALAR, EC 5.1.1.1
   L-Alanine ⇌ D-Alanine  (cytosol)
   Genes: mct:MCR_1036
2. ALAALAr, EC 6.3.2.4
   2 D-Alanine + ATP → Ala-Ala + ADP + Phosphate + H+  (cytosol)
   Genes: mct:MCR_0284

Naphthalene degradation
1. Alcohol:Nad+ Oxidoreductase, EC 1.1.1.1
   (2-Naphthyl)methanol + NAD ⇌ 2-Naphthaldehyde + NADH + H+  (cytosol)
   Genes: bmu:Bmul_5179 or ptb:DER53_04130 or mct:MCR_0444
2. 1-Hydroxymethylnaphthalene:Nad+ Oxidoreductase, EC 1.1.1.1
   1-Naphthalenemethanol + NAD ⇌ 1-Naphthaldehyde + NADH + H+  (cytosol)
   Genes: bmu:Bmul_5179 or ptb:DER53_04130 or mct:MCR_0444

Retinol metabolism
1. Retinol Dehydrogenase, EC 1.1.1.1, 1.1.1.105
   Retinol + NAD ⇌ Retinal + NADH + H+  (cytosol)
   Genes: bmu:Bmul_5179 or ptb:DER53_04130 or mct:MCR_0444

Aminoacyl-tRNA biosynthesis
1. Glu-Trna(Gln):L-Glutamine Amido-Ligase(Adp-Forming), EC 6.3.5.7
   Glu-tRNA(Gln) + H2O + ATP + L-Glutamine ⇌ Gln-tRNA(Gln) + ADP + Phosphate + L-Glutamate + H+  (cytosol)
   Genes: mct:MCR_1590 or mct:MCR_1589 or mct:MCR_1592
2. Asp-tRNA(Asn):L-glutamine amido-ligase (ADP-forming), EC 6.3.5.6
   Asn-tRNA(Asn) + ADP + Phosphate + L-Glutamate + 2 H+ ⇌ Asp-tRNA(Asn) + H2O + ATP + L-Glutamine  (cytosol)
   Genes: mct:MCR_1590 or mct:MCR_1589 or mct:MCR_1592

pyruvate fermentation to acetate and lactate I
1. Pyruvate Dehydrogenase, EC 1.2.1.-, 1.2.1.M10, 1.2.4.1
   NAD + CoA + Pyruvate ⇌ NADH + CO2 + Acetyl-CoA  (cytosol)
   Genes: mct:MCR_0893 or mct:MCR_0892 or lte:JMUB4039_0651 or mct:MCR_0073

Caprolactam degradation
1. epsilon-Caprolactone lactonohydrolase, EC 3.1.1.-, 3.1.1.17
   2-Oxepanone + H2O → 6-Hydroxyhexanoate + H+  (cytosol)
   Genes: lmoi:VV02_16325

Galactose metabolism
1. 4-epimerase, EC 5.1.3.2
   UDP-glucose ⇌ UDP-galactose  (cytosol)
   Genes: mct:MCR_1799

superpathway of cytosolic glycolysis (plants), pyruvate dehydrogenase and TCA cycle
1. 2-Oxoglutarate dehydrogenase complex, EC 1.2.1.M9, 1.2.4.2, 1.8.1.4
   NAD + CoA + 2-Oxoglutarate ⇌ NADH + CO2 + Succinyl-CoA  (cytosol)
   Genes: lte:JMUB4039_0651 or mct:MCR_0071 or mct:MCR_0073 or mct:MCR_0072

Butirosin and neomycin biosynthesis
1. FMNH2:NAD+ oxidoreductase, EC 1.5.1.-, 1.5.1.29, 1.5.1.39
   NAD + FMNH2 ⇌ NADH + FMN + H+  (cytosol)
   Genes: lje:BUE77_07800

Sphingolipid metabolism
1. Sulfatide sulfohydrolase, EC 3.1.6.1, 3.1.6.8
   Sulfatide + H2O ⇌ Cerebroside + Sulfate + H+  (cytosol)
   Genes: vir:X953_15095

Steroid hormone biosynthesis
1. Estrone 3-sulfate sulfohydrolase, EC 3.1.6.1, 3.1.6.2
   Estrone 3-sulfate + H2O → Estrone + Sulfate + H+  (cytosol)
   Genes: vir:X953_15095

Biosynthesis of type II polyketide backbone
1. R09259
   3,5,7,9,11,13,15-Heptaoxo-hexadecanoyl-[acp] ⇌ 7,9,12-Octaketide intermediate 1  (cytosol)
   Genes: mau:Micau_4017

Kdo transfer to lipid IVA III (Chlamydia)
1. Cmp-3-Deoxy-D-Manno-Oct-2-Ulosonate:(Kdo)2-Lipid Iva 3-Deoxy-D-Manno-Oct-2-Ulosonate Transferase [(2->8) Glycosidic Bond-Forming], EC 2.4.99.14
   CMP-KDO + kdo2-lipid iva ⇌ Kdo3-lipid IVA + CMP + H+  (cytosol)
   Genes: mct:MCR_1375

superpathway of (Kdo)2-lipid A biosynthesis
1. D-Arabinose-5-Phosphate Aldose-Ketose-Isomerase, EC 5.3.1.13
   D-Ribulose5-phosphate ⇌ D-Arabinose5-phosphate  (cytosol)
   Genes: mct:MCR_0909

cyanate degradation
1. Carbonic acid hydro-lyase, EC 4.2.1.1
   H+ + H2CO3 ⇌ H2O + CO2  (cytosol)
   Genes: alg:AQULUS_11450 or mct:MCR_1435 or mct:MCR_0745

Biosynthesis of ansamycins
1. 1-deoxy-1-imino-D-erythrose 4-phosphate synthase, EC 2.2.1.1
   Aminofructose 6-phosphate + ribose-5-phosphate ⇌ Iminoerythrose 4-phosphate + Sedoheptulose7-phosphate  (cytosol)
   Genes: mct:MCR_0537

Carbon fixation in photosynthetic organisms
1. Transketolase, Putative, EC 2.2.1.1
   D-fructose-6-phosphate + Glyceraldehyde3-phosphate ⇌ D-Xylulose5-phosphate + D-Erythrose4-phosphate  (cytosol)
   Genes: mct:MCR_0537
2. Sedoheptulose 1,7-Bisphosphate D-Glyceraldehyde-3-Phosphate-Lyase, EC 4.1.2.-, 4.1.2.13
   Glycerone-phosphate + D-Erythrose4-phosphate ⇌ Sedoheptulose 1,7-bisphosphate  (cytosol)
   Genes: mct:MCR_1028

Xylene degradation
1. 4-Methylcatechol:oxygen 2,3-oxidoreductase(decyclizing), EC 1.13.11.2
   4-Methylcatechol + O2 → 2-Hydroxy-5-methyl-cis,cis-muconic semialdehyde + H+  (cytosol)
   Genes: mmai:sS8_2508
2. 3-Methylcatechol:oxygen 2,3-oxidoreductase(decyclizing), EC 1.13.11.2
   O2 + 3-Methylcatechol → 2-Hydroxy-6-oxo-hept-2,4-dienoate + H+  (cytosol)
   Genes: mmai:sS8_2508

trehalose degradation I (low osmolarity)
1. R06113, EC 3.2.1.122, 3.2.1.93
   H2O + Trehalose 6-phosphate ⇌ beta-D-Glucose + beta-D-Glucose 6-phosphate  (cytosol)
   Genes: elp:P12B_c3817

Ascorbate and aldarate metabolism
1. D-Glucuronolactone:NAD+ oxidoreductase, EC 1.2.1.3
   Glucurone + 2 H2O + NAD ⇌ D-Glucarate + NADH + 3 H+  (cytosol)
   Genes: sld:T261_0279

Ethylbenzene degradation
1. R05506, EC 2.3.1.-, 2.3.1.16
   Benzoyl acetyl-CoA + CoA ⇌ Benzoyl-CoA + Acetyl-CoA  (cytosol)
   Genes: mct:MCR_0092

enterobacterial common antigen biosynthesis
1. Udp-N-Acetyl-D-Glucosamine:Undecaprenyl-Phosphate N-Acetyl-D-Glucosamine Phosphotransferase, EC 2.7.8.33
   UDP-N-acetylglucosamine + Undecaprenylphosphate ⇌ Undecaprenyl diphospho N-acetyl-glucosamine + UMP  (cytosol)
   Genes: gur:Gura_3046

nitrate reduction I (denitrification)
1. Trans-Rxn0-239.Cp
   Nitrite [extracellular] + Nitrate [extracellular] ⇌ Nitrite [cytosol] + Nitrate [cytosol]

pyoverdine I biosynthesis
1. rxn42091_c
   2 N5-formyl-N5-hydroxy-L-ornithine + 11 ATP + L-Glutamate + L-Lysine + L-Arginine + 2 L-Serine + L-Tyrosine + 2 L-Threonine + L-2,4-Diaminobutyrate ⇌ ferribactin + H2O + 11 PPi + 11 AMP + 22 H+  (cytosol)
2. RXN-11126
   2 N5-formyl-N5-hydroxy-L-ornithine + L-Glutamate + L-Lysine + L-Arginine + 2 L-Serine + L-Tyrosine + 2 L-Threonine + L-2,4-Diaminobutyrate ⇌ ferribactin + 12 H2O  (cytosol)

nitrogen fixation II (flavodoxin)
1. Reduced Flavodoxin:Dinitrogen Oxidoreductase (Atp-Hydrolysing), EC 1.19.6.1
   H2O + ATP + 7 H+ + N2 + 6 Reduced-flavodoxins ⇌ ADP + Phosphate + 2 NH3 + 6 Oxidized-flavodoxins  (cytosol)

iron reduction and absorption
1. RXN-9458.ce
   2 Fe2+ [extracellular] ⇌ 2 Fe2+ [cytosol]

L-lysine biosynthesis I
1. L-Aspartate-4-Semialdehyde Hydro-Lyase (Adding Pyruvate And Cyclizing), EC 4.2.1.52
   Pyruvate + L-Aspartate4-semialdehyde → Dihydrodipicolinate + 2 H2O + H+  (cytosol)

sedoheptulose bisphosphate bypass
1. ATP:Sedoheptulose 7-phosphate 1-phosphotransferase, EC 2.7.1.11
   ATP + Sedoheptulose7-phosphate ⇌ ADP + H+ + Sedoheptulose 1,7-bisphosphate  (cytosol)

nitrite-dependent anaerobic methane oxidation
1. R09996
   2 NO ⇌ O2 + N2  (cytosol)